Selenocompound metabolism in alpha proteobacterium HIMB59
Subsystem of Path2Models BMID000000142319, a genome-scale metabolic model of alpha proteobacterium HIMB59. It holds 7 reactions and 7 genes.
The model assigns no subsystems; reactions are grouped by the KEGG pathway of their KEGG reaction, so a group may be only a fragment of its pathway. Arrows are two-way because the pipeline did not curate directions.

1. Hydrogen selenide:NADP+ oxidoreductase, EC 1.8.1.2, 1.8.1.9
   2 H(+) + 3 H2O + 3 NADP(+) + hydrogen selenide <=> 5 H(+) + selenous acid + 3 NADPH  (intracellular)
   Genes: HIMB59_00005320 or HIMB59_00009440

2. ATP:selenide, water phosphotransferase, EC 2.7.9.3
   H2O + ATP + hydrogen selenide <=> H(+) + selenophosphate + AMP + phosphate  (intracellular)
   Genes: HIMB59_00001020

3. L-selenocysteine selenide-lyase (L-alanine-forming), EC 4.4.1.16
   H(+) + L-alanine zwitterion + an oxidized electron acceptor + hydrogen selenide <=> AH2 + L-selenocysteine zwitterion  (intracellular)
   Genes: HIMB59_00013030

4. ATP:selenate adenylyltransferase, EC 2.7.7.4
   2 H(+) + selenic acid + ATP <=> 2 H(+) + diphosphate(3-) + adenosine 5'-phosphoselenate  (intracellular)
   Genes: HIMB59_00002030 or HIMB59_00002040

5. Selenomethionine:tRNAMet ligase (AMP-forming), EC 6.1.1.10
   diphosphate(3-) + AMP + Sem-tRNA(Met) <=> L-selenomethionine + ATP + tRNA(Met)  (intracellular)
   Genes: HIMB59_00011600

6. Se-methyl-L-selenocysteine methaneselenol-lyase (deaminating; pyruvate-forming), EC 4.4.1.16
   H2O + Se-methyl-L-selenocysteine zwitterion <=> NH4(+) + pyruvate + methylselenol  (intracellular)
   Genes: HIMB59_00013030

7. methaneselenol:NADP+ oxidoreductase, EC 1.8.1.9
   2 H2O + 2 NADP(+) + methylselenol <=> 2 H(+) + Methylselenic acid + 2 NADPH  (intracellular)
   Genes: HIMB59_00005320 or HIMB59_00009440